One subsystem of AGORA2 Clostridium paraputrificum AGR2156, a genome-scale metabolic model of Clostridium paraputrificum AGR2156, version 2.01: 6 reactions and 14 genes.

- D-Glutamate ⇌ L-glutamate in the cytosol. glutamate racemase (EC 5.1.1.3), encoded by g.208693.CDS.2249 or g.208693.CDS.1535.
- ATP + L-glutamate + Ammonium → ADP + L-glutamine + H+ + phosphate in the cytosol. Glutamine Synthetase (EC 6.3.1.2), encoded by g.208693.CDS.2696 or g.208693.CDS.1893 or g.208693.CDS.1205.
- L-glutamine + H2O → L-glutamate + Ammonium in the cytosol. glutaminase (EC 1.4.1.13, 1.4.7.1, 3.5.1.2, 3.5.1.38, 4.3.3.6, 6.3.4.2, 6.3.5.2, 6.3.5.4, 6.3.5.5), encoded by g.208693.CDS.2875 or g.208693.CDS.1724.
- L-glutamate + H+ → 4-Aminobutanoate + CO2 in the cytosol. Glutamate Decarboxylase (EC 4.1.1.15), encoded by g.208693.CDS.1638 or g.208693.CDS.866.
- L-glutamate + H2O + NADP+ ⇌ 2-Oxoglutarate + H+ + NADPH + Ammonium in the cytosol. glutamate dehydrogenase (NADP) (EC 1.4.1.4), encoded by g.208693.CDS.345.
- 2 L-glutamate + NADP+ ⇌ 2-Oxoglutarate + L-glutamine + H+ + NADPH in the cytosol. L-Glutamate:NADP+ oxidoreductase (transaminating) (EC 1.4.1.13), encoded by (g.208693.CDS.2094 or g.208693.CDS.2404) and (g.208693.CDS.3016 or g.208693.CDS.2870).

Genes: g.208693.CDS.2696, g.208693.CDS.1893, g.208693.CDS.1205, g.208693.CDS.1638, g.208693.CDS.866, g.208693.CDS.345, g.208693.CDS.2875, g.208693.CDS.1724, g.208693.CDS.2094, g.208693.CDS.2404, g.208693.CDS.3016, g.208693.CDS.2870, g.208693.CDS.2249, g.208693.CDS.1535

Subsystem: Glutamate metabolism